AGORA2 Escherichia coli PA35: Terpenoid backbone biosynthesis
Organism: Escherichia coli PA35
16 reactions and 9 genes.

1. 1-deoxy-D-xylulose 5-phosphate synthase (DXPS), EC 4.1.3.37
   Glyceraldehyde 3-phosphate + H+ + Pyruvate -> CO2 + 1-deoxy-D-xylulose 5-phosphate  (cytosol)
   Genes: 1051352.3.921.peg

2. 1-deoxy-D-xylulose reductoisomerase, reversible (DXPRIr), EC 1.1.1.267
   1-deoxy-D-xylulose 5-phosphate + H+ + NADPH <-> 2-C-methyl-D-erythritol 4-phosphate + NADP+  (cytosol)
   Genes: BC24_RS21725

3. 2-C-methyl-D-erythritol 4-phosphate cytidylyltransferase (MEPCT), EC 2.7.7.60
   2-C-methyl-D-erythritol 4-phosphate + CTP + H+ -> 4-(cytidine 5-diphospho)-2-C-methyl-D-erythritol + Diphosphate  (cytosol)
   Genes: BC24_RS07535

4. 4-(cytidine 5-diphospho)-2-C-methyl-D-erythritol kinase (CDPMEK), EC 2.7.1.148
   4-(cytidine 5-diphospho)-2-C-methyl-D-erythritol + ATP -> 2-phospho-4-(cytidine 5-diphospho)-2-C-methyl-D-erythritol + ADP + H+  (cytosol)
   Genes: BC24_RS15505

5. 2-C-methyl-D-erythritol 2,4-cyclodiphosphate synthase (MECDPS), EC 4.6.1.12
   2-phospho-4-(cytidine 5-diphospho)-2-C-methyl-D-erythritol -> 2-C-methyl-D-erythritol 2,4-cyclodiphosphate + CMP  (cytosol)
   Genes: BC24_RS07540

6. 2C-methyl-D-erythritol 2,4 cyclodiphosphate dehydratase (MECDPDH2), EC 1.17.7.1
   2-C-methyl-D-erythritol 2,4-cyclodiphosphate + NADH -> 1-hydroxy-2-methyl-2-(E)-butenyl 4-diphosphate + H2O + NAD+  (cytosol)
   Genes: BC24_RS08545

7. 1-hydroxy-2-methyl-2-(E)-butenyl 4-diphosphate reductase (dmpp) (DMPPS), EC 1.17.1.2
   1-hydroxy-2-methyl-2-(E)-butenyl 4-diphosphate + H+ + NADH -> Dimethylallyl diphosphate + H2O + NAD+  (cytosol)
   Genes: BC24_RS22420

8. 4-hydroxy-3-methylbut-2-enyl diphosphate reductase (NADP), reversible (DMPPS2r), EC 1.17.1.2
   1-hydroxy-2-methyl-2-(E)-butenyl 4-diphosphate + H+ + NADPH <-> Dimethylallyl diphosphate + H2O + NADP+  (cytosol)
   Genes: BC24_RS22420

9. 1-hydroxy-2-methyl-2-(E)-butenyl 4-diphosphate reductase (ipdp) (IPDPS), EC 1.17.1.2
   1-hydroxy-2-methyl-2-(E)-butenyl 4-diphosphate + H+ + NADH -> H2O + Isopentenyl diphosphate + NAD+  (cytosol)
   Genes: BC24_RS22420

10. geranylgeranyltranstransferase (GGTT), EC 2.5.1.81
   2-trans,6-trans,10-trans-geranylgeranyl diphosphate(3-) + Isopentenyl diphosphate -> all-trans-Pentaprenyl diphosphate + Diphosphate  (cytosol)
   Genes: BC24_RS05265

11. trans-pentaprenyltranstransferase (PPTT), EC 2.5.1.90
   Isopentenyl diphosphate + all-trans-Pentaprenyl diphosphate -> all-trans-Hexaprenyl diphosphate + Diphosphate  (cytosol)
   Genes: BC24_RS05265

12. trans-hexaprenyltranstransferase (HEXTT), EC 2.5.1.30
   all-trans-Hexaprenyl diphosphate + Isopentenyl diphosphate -> all-trans-Heptaprenyl diphosphate + Diphosphate  (cytosol)
   Genes: BC24_RS05265

13. all-trans-Heptaprenyltransferase (HETT), EC 2.5.1.90
   all-trans-Heptaprenyl diphosphate + Isopentenyl diphosphate -> all-trans-Octaprenyl diphosphate + Diphosphate  (cytosol)
   Genes: BC24_RS05265

14. prenyl transferase (PREN), EC 2.5.1.30
   Farnesyl diphosphate + 4 Isopentenyl diphosphate -> all-trans-Heptaprenyl diphosphate + 4 Diphosphate  (cytosol)

15. isopentenyl-diphosphateNAD(P)+ oxidoreductase (IPDPS2), EC 1.17.1.2
   1-hydroxy-2-methyl-2-(E)-butenyl 4-diphosphate + H+ + NADPH -> H2O + Isopentenyl diphosphate + NADP+  (cytosol)
   Genes: BC24_RS22420

16. solanesyl-diphosphate:4-hydroxybenzoate nonaprenyltransferase (SDPNPT)
   4-hydroxybenzoate + all-trans-Nonaprenyl diphosphate; solanesyl diphosphate <-> Nonaprenyl-4-hydroxybenzoate + Diphosphate  (cytosol)
   Genes: BC24_RS00905

Genes: BC24_RS15505, BC24_RS22420, BC24_RS21725, 1051352.3.921.peg, BC24_RS05265, BC24_RS08545, BC24_RS07540, BC24_RS07535, BC24_RS00905